One subsystem of Generated by homology with MetaCyc database (JunGeng/Microbiota-D3), a genome-scale metabolic model of an organism or community that the file does not name: 6 reactions and 8 genes.

1. glyceraldehyde-3-phosphate dehydrogenase;NAD-dependent glyceraldehyde-3-phosphate dehydrogenase;NAD+-dependent glyceraldehyde-3-phosphate dehydrogenase;glyceraldehyde 3-phosphate dehydrogenase, EC 1.2.1.12
   D-glyceraldehyde 3-phosphate + NAD+ + phosphate <=> 3-phospho-D-glyceroyl-phosphate + NADH + H+  (system)
   Genes: WP_039904727.1
   Rhea 10303; KEGG R01061

2. phosphoglycerate kinase;3-phosphoglycerate kinase, EC 2.7.2.3
   ATP + 3-phospho-D-glycerate <=> ADP + 3-phospho-D-glyceroyl-phosphate  (system)
   Genes: WP_004610966.1
   Rhea 14804; KEGG R01512

3. 2,3-bisphosphoglycerate-independent phosphoglycerate mutase;2,3-bisphosphoglycerate-dependent phosphoglycerate mutase;cofactor-independent phosphoglycerate mutase, EC 5.4.2.12
   2-phospho-D-glycerate <=> 3-phospho-D-glycerate  (system)
   Genes: WP_004609077.1
   Rhea 15904; KEGG R01518

4. enolase;phosphoglycerate enolase;phosphopyruvate hydratase, EC 4.2.1.11
   2-phospho-D-glycerate <=> phosphoenolpyruvate + H2O  (system)
   Genes: WP_004608732.1 or WP_004609177.1
   Rhea 10167; KEGG R00658

5. pyruvate kinase, EC 2.7.1.40
   ADP + phosphoenolpyruvate + H+ => ATP + pyruvate  (system)
   Genes: WP_004609165.1 or WP_004609899.1
   Rhea 18157; KEGG R00200

6. triose phosphate isomerase;D-glyceraldehyde-3-phosphate aldose-ketose-isomerase;triosephosphate isomerase;triose-phosphate isomerase, EC 5.3.1.1
   D-glyceraldehyde 3-phosphate <=> glycerone phosphate  (system)
   Genes: WP_004610967.1
   Rhea 18588; KEGG R01015

Subsystem: glycerol degradation to butanol